AGORA2 Lactococcus lactis subsp cremoris A76: Drug metabolism
Organism: Lactococcus lactis subsp cremoris A76
4 reactions and 2 genes.
Reactions are grouped by the subsystem they have in other AGORA2 strains.

reaction | equation | compartment | EC | gene rule | PMID
CAP_NR: Chloramphenicol Microbiota nitroreduction | Chloramphenicol + H+ + NADPH <-> H2O + NADP+ + Nitrosochloramphenicol | cytoplasm | - | 1104322.3.1089.peg | -
CZP_NR: Clonazepam Microbiota nitroreduction | Clonazepam + 3 H+ + 3 NADPH <-> 7-Aminoclonazepam + 2 H2O + 3 NADP+ | cytoplasm | - | 1104322.3.1089.peg | -
DFDCYTDD: Cytidine Deaminase (Gemcitabine) | Gemcitabine + H2O + H+ -> 2,2-Difluorodeoxyuridine + Ammonium | cytoplasm | - | 1104322.3.1125.peg | -
NZP_NR: Nitrazepam Microbiota nitroreduction | 3 H+ + 3 NADPH + Nitrazepam, Benzalin, Neozepam <-> 7-Amino Nitrozepam + 2 H2O + 3 NADP+ | cytoplasm | - | 1104322.3.1089.peg | -